fatty acid alpha-oxidation II in an organism or community that the file does not name
Subsystem of GCF_000154205.1_ASM15420v1_genomic (zimmmermann-kogadeeva-group/GEMsembler), a genome-scale metabolic model of an organism or community that the file does not name. It holds 33 reactions and 1 gene.

- ATP + CoA + Butyrate -> H+ + AMP + PPi + Butyryl-CoA in the cytosol. Butanoate:CoA ligase (AMP-forming) (EC 6.2.1.3), encoded by NZ_DS362248.1_96047_94275.
- ATP + CoA + Palmitate -> H+ + AMP + PPi + Palmitoyl-CoA in the cytosol. Palmitate:CoA ligase (AMP-forming) (EC 6.2.1.3), encoded by NZ_DS362248.1_96047_94275.
- ATP + CoA + fa1 -> AMP + PPi + fa1coa in the cytosol. FACOAL140(ISO) (EC 6.2.1.3), encoded by NZ_DS362248.1_96047_94275.
- ATP + CoA + fa4 -> AMP + PPi + fa4coa in the cytosol. FACOAL150(anteiso) (EC 6.2.1.3), encoded by NZ_DS362248.1_96047_94275.
- ATP + CoA + fa3 -> AMP + PPi + fa3coa in the cytosol. FACOAL150(ISO) (EC 6.2.1.3), encoded by NZ_DS362248.1_96047_94275.
- ATP + CoA + fa6 -> AMP + PPi + fa6coa in the cytosol. FACOAL160(ISO) (EC 6.2.1.3), encoded by NZ_DS362248.1_96047_94275.
- ATP + CoA + fa12 -> AMP + PPi + fa12coa in the cytosol. FACOAL170(anteiso) (EC 6.2.1.3), encoded by NZ_DS362248.1_96047_94275.
- ATP + CoA + fa11 -> AMP + PPi + fa11coa in the cytosol. FACOAL170(ISO) (EC 6.2.1.3), encoded by NZ_DS362248.1_96047_94275.
- ATP + CoA + Myristic acid -> H+ + AMP + PPi + Myristoyl-CoA in the cytosol. acyl-coenzyme A ligase (EC 6.2.1.3), encoded by NZ_DS362248.1_96047_94275.
- ATP [cytosol] + CoA [cytosol] + H+ [extracellular space] + Decanoate [extracellular space] -> 2 H+ [cytosol] + AMP [cytosol] + PPi [cytosol] + Decanoyl-CoA [cytosol]. fatty-acid-CoA ligase (decanoate transport via vectoral Co-A coupling) (EC 6.2.1.3), encoded by NZ_DS362248.1_96047_94275.
- ATP [cytosol] + CoA [cytosol] + H+ [extracellular space] + ddca [extracellular space] -> 2 H+ [cytosol] + AMP [cytosol] + PPi [cytosol] + Lauroyl-CoA [cytosol]. fatty-acid-CoA ligase (dodecanoate transport via vectoral Co-A coupling) (EC 6.2.1.3), encoded by NZ_DS362248.1_96047_94275.
- ATP [cytosol] + CoA [cytosol] + H+ [extracellular space] + Myristic acid [extracellular space] -> 2 H+ [cytosol] + AMP [cytosol] + PPi [cytosol] + Myristoyl-CoA [cytosol]. fatty-acid-CoA ligase (tetradecanoate transport via vectoral Co-A coupling) (EC 6.2.1.3), encoded by NZ_DS362248.1_96047_94275.
- ATP [cytosol] + CoA [cytosol] + H+ [extracellular space] + tetradecenoate [extracellular space] -> H+ [cytosol] + AMP [cytosol] + PPi [cytosol] + Tetradecenoyl-CoA [cytosol]. fatty-acid-CoA ligase (tetradecenoate transport via vectoral Co-A coupling) (EC 6.2.1.3), encoded by NZ_DS362248.1_96047_94275.
- ATP [cytosol] + CoA [cytosol] + H+ [extracellular space] + Palmitate [extracellular space] -> 2 H+ [cytosol] + AMP [cytosol] + PPi [cytosol] + Palmitoyl-CoA [cytosol]. fatty-acid-CoA ligase (hexadecanoate transport via vectoral Co-A coupling) (EC 6.2.1.3), encoded by NZ_DS362248.1_96047_94275.
- ATP [cytosol] + CoA [cytosol] + H+ [extracellular space] + hexadecenoate [extracellular space] -> H+ [cytosol] + AMP [cytosol] + PPi [cytosol] + Hexadecenoyl-CoA [cytosol]. fatty-acid-CoA ligase (hexadecenoate transport via vectoral Co-A coupling) (EC 6.2.1.3), encoded by NZ_DS362248.1_96047_94275.
- ATP [cytosol] + CoA [cytosol] + H+ [extracellular space] + ocdca [extracellular space] -> 2 H+ [cytosol] + AMP [cytosol] + PPi [cytosol] + strcoa [cytosol]. fatty-acid-CoA ligase (octadecanoate transport via vectoral Co-A coupling) (EC 6.2.1.3), encoded by NZ_DS362248.1_96047_94275.
- ATP [cytosol] + CoA [cytosol] + H+ [extracellular space] + octadecenoate [extracellular space] -> H+ [cytosol] + AMP [cytosol] + PPi [cytosol] + Octadecenoyl-CoA [cytosol]. fatty-acid-CoA ligase (octadecenoate transport via vectoral Co-A coupling) (EC 6.2.1.3), encoded by NZ_DS362248.1_96047_94275.
- ATP [cytosol] + CoA [cytosol] + H+ [extracellular space] + Hexanoate [extracellular space] -> 2 H+ [cytosol] + AMP [cytosol] + PPi [cytosol] + Hexanoyl-CoA [cytosol]. fatty-acid-CoA ligase (hexanoate transport via vectoral Co-A coupling) (EC 6.2.1.3), encoded by NZ_DS362248.1_96047_94275.
- ATP [cytosol] + CoA [cytosol] + H+ [extracellular space] + octanoate [extracellular space] -> 2 H+ [cytosol] + AMP [cytosol] + PPi [cytosol] + Octanoyl-CoA [cytosol]. fatty-acid-CoA ligase (octanoate transport via vectoral Co-A coupling) (EC 6.2.1.3), encoded by NZ_DS362248.1_96047_94275.
- ATP + CoA + octanoate -> H+ + AMP + PPi + Octanoyl-CoA in the cytosol. octanoyl-CoA ligase (EC 6.2.1.3), encoded by NZ_DS362248.1_96047_94275.
- ATP + CoA + octadecynoate -> AMP + PPi + Octadecynoyl-CoA in the cytosol. fatty-acid--CoA ligase (octadecynoate) (EC 6.2.1.3), encoded by NZ_DS362248.1_96047_94275.
- ATP + CoA + ocdca -> H+ + AMP + PPi + strcoa in the cytosol. acyl-coenzyme A ligase (EC 6.2.1.3), encoded by NZ_DS362248.1_96047_94275.
- ATP + CoA + ddca -> H+ + AMP + PPi + Lauroyl-CoA in the cytosol. acyl-coenzyme A ligase (EC 6.2.1.3), encoded by NZ_DS362248.1_96047_94275.
- ATP + CoA + Decanoate -> H+ + AMP + PPi + Decanoyl-CoA in the cytosol. fatty-acid--CoA ligase (decanoate), peroxisomal (EC 6.2.1.3), encoded by NZ_DS362248.1_96047_94275.
- ATP + CoA + Fatty acid (Iso-C16:1) <-> H+ + AMP + PPi + Iso-C16:1 CoA in the cytosol. fatty-acid--CoA ligase (Iso-C16:1) (EC 6.2.1.3), encoded by NZ_DS362248.1_96047_94275.
- ATP + CoA + Fatty acid (Anteiso-C17:1) <-> H+ + AMP + PPi + Anteiso-C17:1 CoA in the cytosol. fatty-acid--CoA ligase (anteiso-C17:1) (EC 6.2.1.3), encoded by NZ_DS362248.1_96047_94275.
- ATP + CoA + Fatty acid (Iso-C17:1) <-> H+ + AMP + PPi + Iso-C17:1 CoA in the cytosol. fatty-acid--CoA ligase (Iso-C17:1) (EC 6.2.1.3), encoded by NZ_DS362248.1_96047_94275.
- ATP + CoA + fa1 -> AMP + PPi + Iso-C14:0 CoA in the cytosol. fatty-acid--CoA ligase (Iso-C14:0) (EC 6.2.1.3), encoded by NZ_DS362248.1_96047_94275.
- ATP + CoA + fa4 -> AMP + PPi + Anteiso-C15:0 CoA in the cytosol. fatty-acid--CoA ligase (anteiso-C15:0) (EC 6.2.1.3), encoded by NZ_DS362248.1_96047_94275.
- ATP + CoA + fa3 -> AMP + PPi + Iso-C15:0 CoA in the cytosol. fatty-acid--CoA ligase (Iso-C15:0) (EC 6.2.1.3), encoded by NZ_DS362248.1_96047_94275.
- ATP + CoA + fa6 -> AMP + PPi + Iso-C16:0 CoA in the cytosol. fatty-acid--CoA ligase (Iso-C16:0) (EC 6.2.1.3), encoded by NZ_DS362248.1_96047_94275.
- ATP + CoA + fa11 -> AMP + PPi + Iso-C17:0 CoA in the cytosol. fatty-acid--CoA ligase (Iso-C17:0) (EC 6.2.1.3), encoded by NZ_DS362248.1_96047_94275.
- ATP + CoA + Oleate -> H+ + AMP + PPi + cis-octadec-9-enoyl-coa in the cytosol. acyl coa transferase (c18:1(c9)) (EC 6.2.1.3), encoded by NZ_DS362248.1_96047_94275.